A KEGG organism pathway
Organism: Cupriavidus sp. ISTL7 (Prokaryotes > Bacteria > Betaproteobacteria > Cupriavidus)
The steps and any description are KEGG's general ones. This genome's genes are matched to them by orthology.
Only part of this genome's gene assignments is listed here.

Genes
  cysE (IC580_05200): serine O-acetyltransferase [K00640; EC 2.3.1.30]
  IC580_15265: putative colanic acid biosynthesis acetyltransferase [K03818; EC 2.3.1.-]
  pgaC (IC580_12840): poly-beta-1,6-N-acetyl-D-glucosamine synthase [K11936; EC 2.4.1.-]
  pgaD (IC580_12835): biofilm PGA synthesis protein PgaD [K11937]

The pathway described above: Exopolysaccharide biosynthesis - Cupriavidus sp. ISTL7
KEGG pathway cupr00543
Class: Metabolism > Glycan biosynthesis and metabolism

Extracellular polysaccharides or exopolysaccharides (EPS) are diverse macromolecules synthesized by microorganisms and secreted into the surrounding environment. Major parts of biofilms for bacterial communities are formed by exopolysaccharides, such as colonic acid, alginate, Psl polysaccharide, poly-N-acetyl-glucosamine and vibrio polysaccharide. Other examples of EPSs include amylovoran and stewartan in plant-pathogenic bacteria, as well as industrially used xanthan.
